Glycine, serine and threonine metabolism in Helicobacter pylori SouthAfrica20
Subsystem of 1352356.3 (emmamglass/Bacterial_Pathogens_GENRE_Database), a genome-scale metabolic model of Helicobacter pylori SouthAfrica20. It holds 18 reactions and 17 genes.
The model file names no subsystems; reactions are grouped by the subsystem or pathway that their identifiers have in BiGG, VMH, KEGG or MetaCyc, so a group may be only a fragment of its pathway.
The model names genes by KEGG entries, such as hpys:HPSA20_1088. These are probably homologs, not this organism's own genes.

1. Phosphoglycerate Dehydrogenase, EC 1.1.1.95
   3-Phosphoglycerate + NAD <=> 3-Phosphonooxypyruvate + NADH + H+  (cytosol)
   Genes: hpys:HPSA20_1088

2. Glycine Transaminase, EC 2.6.1.4, 2.6.1.44
   L-Glutamate + Glyoxalate <=> 2-Oxoglutarate + Glycine  (cytosol)
   Genes: psyc:DABAL43B_1131

3. 5,10-Methylenetetrahydrofolate:glycine hydroxymethyltransferase, EC 2.1.2.1
   L-Serine + Tetrahydrofolate <=> 5-10-Methylenetetrahydrofolate + H2O + Glycine  (cytosol)
   Genes: hpys:HPSA20_0204

4. Serine--Glyoxylate Aminotransferase, EC 2.6.1.45
   Glyoxalate + L-Serine <=> Hydroxypyruvate + Glycine  (cytosol)
   Genes: psyc:DABAL43B_1131

5. Serine--Pyruvate Aminotransferase, EC 2.6.1.51
   Pyruvate + L-Serine <=> L-Alanine + Hydroxypyruvate  (cytosol)
   Genes: psyc:DABAL43B_1131

6. D-Glycerate Dehydrogenase, EC 1.1.1.26, 1.1.1.29, 1.1.1.81
   Glycerate + NAD <=> NADH + H+ + Hydroxypyruvate  (cytosol)
   Genes: hpys:HPSA20_0112

7. R09800, EC 3.5.4.44
   Ectoine + H2O <=> (2S)-2-acetamido-4-aminobutanoate  (cytosol)
   Genes: rei:IE4771_PB00253

8. L-O-Phosphoserine phosphohydrolase, EC 3.1.3.3
   phosphoserine + H2O => Phosphate + L-Serine  (cytosol)
   Genes: hpys:HPSA20_0681

9. Cdp-Diacylglycerol:L-Serine 3-Phosphatidyltransferase, EC 2.7.8.8
   L-Serine + CDP-diacylglycerol <=> CMP + ps_BS + H+  (cytosol)
   Genes: hes:HPSA_01905

10. Tryptophan Synthase, EC 4.2.1.20
   L-Serine + Indoleglycerol phosphate <=> H2O + L-Tryptophan + Glyceraldehyde3-phosphate  (cytosol)
   Genes: hpys:HPSA20_1383 or hpys:HPSA20_1382

11. L-Serine Ammonia-Lyase, EC 4.2.1.13, 4.3.1.17, 4.3.1.19
   L-Serine => NH3 + Pyruvate  (cytosol)
   Genes: hpys:HPSA20_0150

12. Aspartate Kinase, EC 2.7.2.4
   ATP + L-Aspartate <=> ADP + 4-Phospho-L-aspartate  (cytosol)
   Genes: hpys:HPSA20_1323

13. Aspartate-Semialdehyde Dehydrogenase, EC 1.2.1.11
   4-Phospho-L-aspartate + NADPH + H+ <=> L-Aspartate4-semialdehyde + NADP + Phosphate  (cytosol)
   Genes: kci:CKCE_0405 or hpys:HPSA20_1275

14. Homoserine Dehydrogenase, EC 1.1.1.3
   NAD + L-Homoserine <=> NADH + H+ + L-Aspartate4-semialdehyde  (cytosol)
   Genes: hpys:HPSA20_0872

15. Homoserine Dehydrogenase, EC 1.1.1.3
   NADP + L-Homoserine <=> NADPH + H+ + L-Aspartate4-semialdehyde  (cytosol)
   Genes: hpys:HPSA20_0872

16. ATP:L-homoserine O-phosphotransferase, EC 2.7.1.39
   L-Homoserine + ATP => O-Phospho-L-homoserine + ADP + H+  (cytosol)
   Genes: hpys:HPSA20_0444

17. O-Phospho-L-homoserine phospho-lyase (adding water), EC 4.2.3.1, 4.2.99.2
   H2O + O-Phospho-L-homoserine => Phosphate + L-Threonine  (cytosol)
   Genes: hpys:HPSA20_0115

18. Creatine amidinohydrolase, EC 3.5.3.3
   Creatine + H2O => Sarcosine + Urea  (cytosol)
   Genes: mamo:A6B35_32655